Pathway: Metabolic pathways - Sulfitobacter sp. D7 (part 7 of 8)
KEGG pathway suld01100
Organism: Sulfitobacter sp. D7 (Prokaryotes > Bacteria > Alphaproteobacteria > Sulfitobacter)
Genes are placed on KEGG's reference pathway by orthology. The organism may not use every step.

Further reactions:
* N-Acetyl-D-glucosamine <=> N-Acetyl-alpha-D-glucosamine 1-phosphate. N-Acetyl-D-glucosamine + ATP <=> N-Acetyl-alpha-D-glucosamine 1-phosphate + ADP (R08968, EC 2.7.1.162, 2.7.1.-). Catalysed by N-acetylmuramate 1-kinase: B5M07_00615.
* Chitobiose <=> N-Acetyl-D-glucosamine. Chitobiose + H2O <=> 2 N-Acetyl-D-glucosamine (R00022, EC 3.2.1.52). Catalysed by beta-N-acetylhexosaminidase: B5M07_08585.
* Uroporphyrinogen I <=> Coproporphyrinogen I. Uroporphyrinogen I <=> Coproporphyrinogen I + 4 CO2 (R04972, EC 4.1.1.37). Catalysed by uroporphyrinogen decarboxylase: B5M07_00785.
* Heme <=> Heme O. Heme + H2O + trans,trans-Farnesyl diphosphate <=> Heme O + Diphosphate (R07411, EC 2.5.1.141). Catalysed by heme o synthase: B5M07_13030.
* Heme O <=> Heme A. Heme O + H2O + 2 Acceptor <=> Heme A + 2 Reduced acceptor (R07412, EC 1.17.99.9). Catalysed by heme a synthase: B5M07_09740.
* Hydroxyproline <=> L-1-Pyrroline-3-hydroxy-5-carboxylate. Hydroxyproline + NAD+ <=> L-1-Pyrroline-3-hydroxy-5-carboxylate + NADH + H+ (R03291, EC 1.5.1.2). Catalysed by pyrroline-5-carboxylate reductase: B5M07_13590, B5M07_19035.
* Hydroxyproline <=> L-1-Pyrroline-3-hydroxy-5-carboxylate. Hydroxyproline + NADP+ <=> L-1-Pyrroline-3-hydroxy-5-carboxylate + NADPH + H+ (R03293, EC 1.5.1.2). Catalysed by pyrroline-5-carboxylate reductase: B5M07_13590, B5M07_19035.
* alpha-D-Ribose 1-phosphate <=> D-Ribose 5-phosphate (R01057, EC 5.4.2.2, 5.4.2.7). Catalysed by phosphopentomutase: B5M07_13475; phosphomannomutase / phosphoglucomutase: B5M07_05725.
* UMP <=> UTP. UTP + H2O <=> UMP + Diphosphate (R00662, EC 3.6.1.9, 3.6.1.-). Catalysed by nucleoside triphosphate diphosphatase: B5M07_08730; nucleoside triphosphate pyrophosphatase: B5M07_00505, B5M07_05905.
* UMP <=> Uridine. UMP + H2O <=> Uridine + Orthophosphate (R00963, EC 3.1.3.5). Catalysed by 5'/3'-nucleotidase: B5M07_10800; 5'-nucleotidase / UDP-sugar diphosphatase: B5M07_13360.
* UMP <=> Uracil. UMP + Diphosphate <=> Uracil + 5-Phospho-alpha-D-ribose 1-diphosphate (R00966, EC 2.4.2.9). Catalysed by uracil phosphoribosyltransferase: B5M07_13470.
* Thiamin diphosphate <=> Thiamin triphosphate. Thiamin diphosphate + ADP <=> Thiamin triphosphate + AMP (R11319, EC 2.7.4.3). Catalysed by adenylate kinase: B5M07_14725.
* Inositol 1-phosphate <=> myo-Inositol. Inositol 1-phosphate + H2O <=> myo-Inositol + Orthophosphate (R01185, EC 3.1.3.25). Catalysed by myo-inositol-1(or 4)-monophosphatase: B5M07_01930, B5M07_06485.
* Triacylated phosphatidyl-myo-inositol monomannoside <=> Triacylated phosphatidyl-myo-inositol dimannoside. GDP-D-mannose + Triacylated phosphatidyl-myo-inositol monomannoside <=> GDP + Triacylated phosphatidyl-myo-inositol dimannoside (R12041, EC 2.4.1.346). Catalysed by phosphatidyl-myo-inositol dimannoside synthase: B5M07_02690.
* Phosphatidyl-myo-inositol monomannoside <=> Phosphatidyl-myo-inositol dimannoside. GDP-D-mannose + Phosphatidyl-myo-inositol monomannoside <=> GDP + Phosphatidyl-myo-inositol dimannoside (R12040, EC 2.4.1.346). Catalysed by phosphatidyl-myo-inositol dimannoside synthase: B5M07_02690.
* Menaquinone <=> Menaquinol. Menaquinone + H+ + NADH <=> Menaquinol + NAD+ (R02964, EC 1.6.5.2). Catalysed by NAD(P)H dehydrogenase (quinone): B5M07_07020, B5M07_18590.
* 2-Polyprenyl-6-methoxyphenol <=> 2-Polyprenyl-6-methoxy-1,4-benzoquinone. 2-Polyprenyl-6-methoxyphenol + Oxygen <=> 2-Polyprenyl-6-methoxy-1,4-benzoquinone + H2O (R08773, EC 1.14.13.-). Catalysed by 2-octaprenyl-6-methoxyphenol hydroxylase: B5M07_02035, B5M07_11465.
* 2-Polyprenyl-6-methoxy-1,4-benzoquinone <=> 2-Polyprenyl-3-methyl-6-methoxy-1,4-benzoquinone. 2-Polyprenyl-6-methoxy-1,4-benzoquinone + S-Adenosyl-L-methionine <=> 2-Polyprenyl-3-methyl-6-methoxy-1,4-benzoquinone + S-Adenosyl-L-homocysteine (R08774). Catalysed by demethylmenaquinone methyltransferase / 2-methoxy-6-polyprenyl-1,4-benzoquinol methylase: B5M07_16530.
* Links Ubiquinol and Ubiquinone. 2 Ubiquinol + Oxygen + 4 H+ <=> 2 Ubiquinone + 2 H2O + 4 H+ (R11325, EC 7.1.1.7). Catalysed by cytochrome bd ubiquinol oxidase subunit I: B5M07_14145; cytochrome bd ubiquinol oxidase subunit II: B5M07_14140.
* Carboxynorspermidine <=> Norspermidine. Carboxynorspermidine <=> Norspermidine + CO2 (R09082, EC 4.1.1.96). Catalysed by carboxynorspermidine decarboxylase: B5M07_13510.
* meso-2,6-Diaminoheptanedioate <=> UDP-N-acetylmuramoyl-L-alanyl-gamma-D-glutamyl-meso-2,6-diaminopimelate. ATP + UDP-N-acetylmuramoyl-L-alanyl-D-glutamate + meso-2,6-Diaminoheptanedioate <=> ADP + Orthophosphate + UDP-N-acetylmuramoyl-L-alanyl-gamma-D-glutamyl-meso-2,6-diaminopimelate (R02788, EC 6.3.2.13). Catalysed by UDP-N-acetylmuramoyl-L-alanyl-D-glutamate--2,6-diaminopimelate ligase: B5M07_11370.
* UDP-N-acetylmuramoyl-L-alanyl-gamma-D-glutamyl-meso-2,6-diaminopimelate <=> UDP-N-acetylmuramoyl-L-alanyl-D-glutamyl-6-carboxy-L-lysyl-D-alanyl-D-alanine. ATP + UDP-N-acetylmuramoyl-L-alanyl-gamma-D-glutamyl-meso-2,6-diaminopimelate + D-Alanyl-D-alanine <=> ADP + Orthophosphate + UDP-N-acetylmuramoyl-L-alanyl-D-glutamyl-6-carboxy-L-lysyl-D-alanyl-D-alanine (R04617, EC 6.3.2.10). Catalysed by UDP-N-acetylmuramoyl-tripeptide--D-alanyl-D-alanine ligase: B5M07_11365.
* UDP-N-acetylmuramoyl-L-alanyl-D-glutamyl-6-carboxy-L-lysyl-D-alanyl-D-alanine <=> Undecaprenyl-diphospho-N-acetylmuramoyl-L-alanyl-D-glutamyl-meso-2,6-diaminopimeloyl-D-alanyl-D-alanine. UDP-N-acetylmuramoyl-L-alanyl-D-glutamyl-6-carboxy-L-lysyl-D-alanyl-D-alanine + di-trans,poly-cis-Undecaprenyl phosphate <=> UMP + Undecaprenyl-diphospho-N-acetylmuramoyl-L-alanyl-D-glutamyl-meso-2,6-diaminopimeloyl-D-alanyl-D-alanine (R05630, EC 2.7.8.13). Catalysed by phospho-N-acetylmuramoyl-pentapeptide-transferase: B5M07_11360.
* Undecaprenyl-diphospho-N-acetylmuramoyl-L-alanyl-D-glutamyl-meso-2,6-diaminopimeloyl-D-alanyl-D-alanine <=> Undecaprenyl-diphospho-N-acetylmuramoyl-(N-acetylglucosamine)-L-alanyl-D-glutamyl-meso-2,6-diaminopimeloyl-D-alanyl-D-alanine. Undecaprenyl-diphospho-N-acetylmuramoyl-L-alanyl-D-glutamyl-meso-2,6-diaminopimeloyl-D-alanyl-D-alanine + UDP-N-acetyl-alpha-D-glucosamine <=> Undecaprenyl-diphospho-N-acetylmuramoyl-(N-acetylglucosamine)-L-alanyl-D-glutamyl-meso-2,6-diaminopimeloyl-D-alanyl-D-alanine + UDP (R05032, EC 2.4.1.227). Catalysed by UDP-N-acetylglucosamine--N-acetylmuramyl-(pentapeptide) pyrophosphoryl-undecaprenol N-acetylglucosamine transferase: B5M07_11330.
* UDP-glucose <=> D-Glucose 1-phosphate. UDP-glucose + H2O <=> UMP + D-Glucose 1-phosphate (R00287, EC 3.6.1.9). Catalysed by nucleoside triphosphate diphosphatase: B5M07_08730.
* UDP-glucose <=> alpha,alpha'-Trehalose 6-phosphate. UDP-glucose + alpha-D-Glucose 6-phosphate <=> UDP + alpha,alpha'-Trehalose 6-phosphate (R02737, EC 2.4.1.15). Catalysed by trehalose 6-phosphate synthase: B5M07_16760.
* alpha,alpha'-Trehalose 6-phosphate <=> alpha,alpha-Trehalose. alpha,alpha'-Trehalose 6-phosphate + H2O <=> alpha,alpha-Trehalose + Orthophosphate (R02778, EC 3.1.3.12). Catalysed by trehalose 6-phosphate phosphatase: B5M07_16745.
* D-Glucuronolactone <=> D-Glucarate. D-Glucuronolactone + NAD+ + 2 H2O <=> D-Glucarate + NADH + H+ (R02957, EC 1.2.1.3). Catalysed by aldehyde dehydrogenase (NAD+): B5M07_02205, B5M07_10300, B5M07_16640.
* L-Lyxonate <=> 2-Dehydro-3-deoxy-L-arabinonate. L-Lyxonate <=> 2-Dehydro-3-deoxy-L-arabinonate + H2O (R12761, EC 4.2.1.176). Catalysed by L-lyxonate dehydratase: B5M07_05335.
* 2-Dehydro-3-deoxy-L-arabinonate <=> 2,5-Dioxopentanoate. 2-Dehydro-3-deoxy-L-arabinonate <=> 2,5-Dioxopentanoate + H2O (R02278, EC 4.2.1.43). Catalysed by 2-keto-3-deoxy-L-arabinonate dehydratase: B5M07_05330.
* O-Succinyl-L-homoserine <=> 2-Oxobutanoate. O-Succinyl-L-homoserine + H2O <=> 2-Oxobutanoate + Succinate + Ammonia (R00999, EC 2.5.1.48). Catalysed by cystathionine gamma-synthase: B5M07_07055.
* O-Succinyl-L-homoserine <=> L-Homocysteine. O-Succinyl-L-homoserine + Hydrogen sulfide <=> L-Homocysteine + Succinate (R01288, EC 2.5.1.48, 2.5.1.-). Catalysed by cystathionine gamma-synthase: B5M07_07055; O-succinylhomoserine sulfhydrylase: B5M07_11560.
* Toluate <=> cis-1,2-Dihydroxy-4-methylcyclohexa-3,5-diene-1-carboxylate. Toluate + Oxygen + NADPH + H+ <=> cis-1,2-Dihydroxy-4-methylcyclohexa-3,5-diene-1-carboxylate + NADP+ (R05291, EC 1.14.12.-). Catalysed by benzoate/toluate 1,2-dioxygenase subunit alpha: B5M07_19105; benzoate/toluate 1,2-dioxygenase subunit beta: B5M07_19100; benzoate/toluate 1,2-dioxygenase reductase component: B5M07_19095.
* cis-1,2-Dihydroxy-4-methylcyclohexa-3,5-diene-1-carboxylate <=> 4-Methylcatechol. cis-1,2-Dihydroxy-4-methylcyclohexa-3,5-diene-1-carboxylate + NADP+ <=> 4-Methylcatechol + CO2 + NADPH + H+ (R05293, EC 1.3.1.67). Catalysed by dihydroxycyclohexadiene carboxylate dehydrogenase: benD.
* Indole-3-acetaldehyde <=> Indole-3-acetate. Indole-3-acetaldehyde + NAD+ + H2O <=> Indole-3-acetate + NADH + H+ (R02678, EC 1.2.1.3). Catalysed by aldehyde dehydrogenase (NAD+): B5M07_02205, B5M07_10300, B5M07_16640.
* (Indol-3-yl)acetamide <=> Indole-3-acetate. (Indol-3-yl)acetamide + H2O <=> Indole-3-acetate + Ammonia (R03096, EC 3.5.1.4). Catalysed by amidase: B5M07_03170, B5M07_10600.
* (Indol-3-yl)acetamide <=> 3-Indoleacetonitrile. (Indol-3-yl)acetamide <=> 3-Indoleacetonitrile + H2O (R04020, EC 4.2.1.84). Catalysed by nitrile hydratase subunit alpha: B5M07_12130; nitrile hydratase subunit beta: B5M07_12125.
* 4-Hydroxybenzoyl-CoA <=> 4-Hydroxybenzoate. 4-Hydroxybenzoyl-CoA + H2O <=> 4-Hydroxybenzoate + CoA (R01301, EC 3.1.2.23). Catalysed by 4-hydroxybenzoyl-CoA thioesterase: B5M07_15285, B5M07_18450.
* Phenylacetyl-CoA <=> Phenylacetic acid. Phenylacetyl-CoA + H2O <=> Phenylacetic acid + CoA (R09840, EC 3.1.2.-). Catalysed by acyl-CoA thioesterase: B5M07_01825.
* 3-Oxoadipyl-CoA <=> 3-Oxoadipate. Succinyl-CoA + 3-Oxoadipate <=> Succinate + 3-Oxoadipyl-CoA (R02990, EC 2.8.3.6). Catalysed by 3-oxoadipate CoA-transferase, alpha subunit: B5M07_19140; 3-oxoadipate CoA-transferase, beta subunit: B5M07_19145.
* 3-Oxoadipate <=> 2-Maleylacetate. 3-Oxoadipate + NAD+ <=> 2-Maleylacetate + NADH + H+ (R02988, EC 1.3.1.32). Catalysed by maleylacetate reductase: B5M07_18655.
* 3-Oxoadipate <=> 2-Maleylacetate. 3-Oxoadipate + NADP+ <=> 2-Maleylacetate + NADPH + H+ (R02989, EC 1.3.1.32). Catalysed by maleylacetate reductase: B5M07_18655.
* L-Formylkynurenine <=> Formylanthranilate. L-Formylkynurenine + H2O <=> Formylanthranilate + L-Alanine (R03936, EC 3.7.1.3). Catalysed by kynureninase: B5M07_07430.
* Anthranilate <=> L-Kynurenine. L-Kynurenine + H2O <=> Anthranilate + L-Alanine (R00987, EC 3.7.1.3). Catalysed by kynureninase: B5M07_07430.
* 3-Hydroxyanthranilate <=> Cinnavalininate. 2 3-Hydroxyanthranilate + 4 Oxygen <=> Cinnavalininate + 2 Superoxide + 2 Hydrogen peroxide + 2 H+ (R02670, EC 1.11.1.6). Catalysed by catalase: B5M07_09950, B5M07_16855.
* Nicotinate D-ribonucleotide <=> Nicotinate. Nicotinate D-ribonucleotide + Diphosphate + ADP + Orthophosphate <=> Nicotinate + 5-Phospho-alpha-D-ribose 1-diphosphate + ATP + H2O + H+ (R01724, EC 6.3.4.21). Catalysed by nicotinate phosphoribosyltransferase: B5M07_16195.
* Nicotinate <=> Nicotinamide. Nicotinamide + H2O <=> Nicotinate + Ammonia (R01268, EC 3.5.1.19). Catalysed by nicotinamidase/pyrazinamidase: B5M07_16200.
* Nicotinate D-ribonucleotide <=> Deamino-NAD+. Deamino-NAD+ + H2O <=> AMP + Nicotinate D-ribonucleotide (R03004, EC 3.6.1.22, 3.6.1.9). Catalysed by NAD+ diphosphatase: B5M07_15365; nucleoside triphosphate diphosphatase: B5M07_08730.
* Nicotinate D-ribonucleotide <=> Nicotinate D-ribonucleoside. Nicotinate D-ribonucleotide + H2O <=> Nicotinate D-ribonucleoside + Orthophosphate (R03346, EC 3.1.3.5). Catalysed by 5'/3'-nucleotidase: B5M07_10800; 5'-nucleotidase / UDP-sugar diphosphatase: B5M07_13360.
* Nicotinate D-ribonucleoside <=> Nicotinate. Nicotinate D-ribonucleoside + Orthophosphate <=> Nicotinate + alpha-D-Ribose 1-phosphate + H+ (R02295, EC 2.4.2.1). Catalysed by purine-nucleoside phosphorylase: B5M07_05035.
* NAD+ <=> NADP+. ATP + NAD+ <=> ADP + NADP+ (R00104, EC 2.7.1.23). Catalysed by NAD+ kinase: B5M07_13525.
* NAD+ <=> Nicotinamide. NAD+ + Histone N6-acetyl-L-lysine + H2O <=> Nicotinamide + Histone-L-lysine + O-Acetyl-ADP-ribose + H+ (R10633, EC 2.3.1.286). Catalysed by NAD-dependent protein deacetylase/lipoamidase: B5M07_05885.
* NAD+ <=> Nicotinamide. NAD+ + Protein N6-acetyl-L-lysine + H2O <=> Nicotinamide + Protein lysine + O-Acetyl-ADP-ribose + H+ (R10634, EC 2.3.1.286). Catalysed by NAD-dependent protein deacetylase/lipoamidase: B5M07_05885.
* NAD+ <=> NADP+. NADPH + NAD+ + H+ <=> NADP+ + NADH + H+ (R13176, EC 7.1.1.1). Catalysed by proton-translocating NAD(P)+ transhydrogenase subunit alpha: B5M07_11160; proton-translocating NAD(P)+ transhydrogenase subunit beta: pntB (B5M07_11155).
* dGDP <=> dGTP. dGTP + Pyruvate <=> dGDP + Phosphoenolpyruvate (R01858, EC 2.7.1.40). Catalysed by pyruvate kinase: B5M07_15540.
* dGDP <=> dGMP. ATP + dGMP <=> ADP + dGDP (R02090, EC 2.7.4.8). Catalysed by guanylate kinase: B5M07_09195.
* dCDP <=> dCMP. ATP + dCMP <=> ADP + dCDP (R01665, EC 2.7.4.25). Catalysed by CMP/dCMP kinase: B5M07_05680.
* Links Enzyme N6-(lipoyl)lysine + 4-Methyl-2-oxopentanoate and [Dihydrolipoyllysine-residue (2-methylpropanoyl)transferase] S-(3-methylbutanoyl)dihydrolipoyllysine. 4-Methyl-2-oxopentanoate + Enzyme N6-(lipoyl)lysine <=> [Dihydrolipoyllysine-residue (2-methylpropanoyl)transferase] S-(3-methylbutanoyl)dihydrolipoyllysine + CO2 (R01702, EC 1.2.4.4). Catalysed by 2-oxoisovalerate dehydrogenase E1 component: B5M07_13335.
* L-Alanine <=> Pyruvate. L-Alanine + NAD+ + H2O <=> Pyruvate + Ammonia + NADH + H+ (R00396, EC 1.4.1.1). Catalysed by alanine dehydrogenase: B5M07_15470.
* L-Alanine <=> D-Alanine (R00401, EC 5.1.1.1). Catalysed by alanine racemase: B5M07_08080.
* (1R,6S)-1,6-Dihydroxycyclohexa-2,4-diene-1-carboxylate <=> Benzoate. Benzoate + NADPH + H+ + Oxygen <=> (1R,6S)-1,6-Dihydroxycyclohexa-2,4-diene-1-carboxylate + NADP+ (R05622, EC 1.14.12.10). Catalysed by benzoate/toluate 1,2-dioxygenase subunit alpha: B5M07_19105; benzoate/toluate 1,2-dioxygenase subunit beta: B5M07_19100; benzoate/toluate 1,2-dioxygenase reductase component: B5M07_19095.
* 2,3-Dihydroxytoluene <=> 2-Hydroxy-6-keto-2,4-heptadienoate. 2,3-Dihydroxytoluene + Oxygen <=> 2-Hydroxy-6-keto-2,4-heptadienoate (R04089, EC 1.13.11.2). Catalysed by catechol 2,3-dioxygenase: B5M07_02805, B5M07_18605.
* Formate <=> CO2. Formate + NAD+ <=> H+ + CO2 + NADH (R00519, EC 1.17.1.9). Catalysed by formate dehydrogenase major subunit: B5M07_02290, B5M07_17355; formate dehydrogenase iron-sulfur subunit: B5M07_17350; formate dehydrogenase subunit gamma: B5M07_17345; formate dehydrogenase beta subunit: B5M07_11585.
* 4-Guanidinobutanamide <=> 4-Guanidinobutanoate. 4-Guanidinobutanamide + H2O <=> 4-Guanidinobutanoate + Ammonia (R03180, EC 3.5.1.4). Catalysed by amidase: B5M07_03170, B5M07_10600.
* D-Arginine <=> 5-Guanidino-2-oxopentanoate. D-Arginine + 2-Oxo acid <=> 5-Guanidino-2-oxopentanoate + D-Amino acid (R02924, EC 2.6.1.21). Catalysed by D-alanine transaminase: B5M07_15560.
* L-Arginine <=> 5-Guanidino-2-oxopentanoate. L-Arginine + Pyruvate <=> 5-Guanidino-2-oxopentanoate + L-Alanine (R08197, EC 2.6.1.84). Catalysed by arginine:pyruvate transaminase: B5M07_09490.
* Indole <=> L-Tryptophan. L-Serine + Indole <=> L-Tryptophan + H2O (R00674, EC 4.2.1.20). Catalysed by tryptophan synthase alpha chain: B5M07_05235; tryptophan synthase beta chain: B5M07_05175.
* 3-Dehydroshikimate <=> Shikimate. Shikimate + NAD+ <=> 3-Dehydroshikimate + NADH + H+ (R06847, EC 1.1.1.24). Catalysed by quinate/shikimate dehydrogenase (NAD+): B5M07_19165.
* Pyridoxal phosphate <=> Pyridoxamine phosphate. Pyridoxamine phosphate + H2O + Oxygen <=> Pyridoxal phosphate + Ammonia + Hydrogen peroxide (R00277, EC 1.4.3.5). Catalysed by pyridoxamine 5'-phosphate oxidase: B5M07_08305.
* O-Phospho-L-serine <=> L-Cysteine. O-Phospho-L-serine + Hydrogen sulfide <=> L-Cysteine + Orthophosphate (R07274, EC 2.5.1.47). Catalysed by cysteine synthase: B5M07_09075.
* Thiamine <=> 5-(2-Hydroxyethyl)-4-methylthiazole + 4-Amino-5-hydroxymethyl-2-methylpyrimidine. Thiamine + H2O <=> 4-Amino-5-hydroxymethyl-2-methylpyrimidine + 5-(2-Hydroxyethyl)-4-methylthiazole + H+ (R02133, EC 3.5.99.2). Catalysed by thiaminase (transcriptional activator TenA): B5M07_07205.
* 4-Amino-5-aminomethyl-2-methylpyrimidine <=> 4-Amino-5-hydroxymethyl-2-methylpyrimidine. 4-Amino-5-aminomethyl-2-methylpyrimidine + H2O <=> 4-Amino-5-hydroxymethyl-2-methylpyrimidine + Ammonia (R09993, EC 3.5.99.2). Catalysed by thiaminase (transcriptional activator TenA): B5M07_07205.
* Thymine <=> Thymidine. Thymidine + Orthophosphate <=> Thymine + 2-Deoxy-D-ribose 1-phosphate (R01570, EC 2.4.2.4). Catalysed by thymidine phosphorylase: B5M07_13480.
* Thymidine <=> dTMP. ATP + Thymidine <=> ADP + dTMP (R01567, EC 2.7.1.21). Catalysed by thymidine kinase: B5M07_13575.
* dTTP <=> dTMP. dTTP + H2O <=> dTMP + Diphosphate (R11323, EC 3.6.1.9, 3.6.1.-). Catalysed by nucleoside triphosphate diphosphatase: B5M07_08730; nucleoside triphosphate pyrophosphatase: B5M07_00505, B5M07_05905.
* Thymidine <=> dTMP. dTMP + H2O <=> Thymidine + Orthophosphate (R01569, EC 3.1.3.5, 3.1.3.89). Catalysed by 5'/3'-nucleotidase: B5M07_10800; 5'-nucleotidase: B5M07_00650; 5'-nucleotidase / UDP-sugar diphosphatase: B5M07_13360.
* Pimeloyl-CoA <=> 6-Carboxyhex-2-enoyl-CoA. Pimeloyl-CoA + NAD+ <=> 6-Carboxyhex-2-enoyl-CoA + NADH + H+ (R05311, EC 1.3.1.62). Catalysed by pimeloyl-CoA dehydrogenase large subunit: B5M07_03470; pimeloyl-CoA dehydrogenase small subunit: B5M07_03475.
* 3-Hydroxypimeloyl-CoA <=> 3-Oxopimeloyl-CoA. 3-Hydroxypimeloyl-CoA + NAD+ <=> 3-Oxopimeloyl-CoA + NADH + H+ (R05305, EC 1.1.1.35). Catalysed by 3-hydroxyacyl-CoA dehydrogenase / enoyl-CoA hydratase / 3-hydroxybutyryl-CoA epimerase: B5M07_13440; 3-hydroxyacyl-CoA dehydrogenase: B5M07_03460, B5M07_18415.
* 3-Oxopimeloyl-CoA <=> Glutaryl-CoA. 3-Oxopimeloyl-CoA + CoA <=> Glutaryl-CoA + Acetyl-CoA (R05586, EC 2.3.1.16). Catalysed by acetyl-CoA acyltransferase: B5M07_03465.
* Biotin <=> Biotinyl-5'-AMP. ATP + Biotin <=> Diphosphate + Biotinyl-5'-AMP (R01074, EC 6.3.4.15). Catalysed by BirA family transcriptional regulator, biotin operon repressor / biotin---[acetyl-CoA-carboxylase] ligase: B5M07_10905.
* Biotinyl-5'-AMP <=> Holo-[carboxylase]. Biotinyl-5'-AMP + Apo-[carboxylase] <=> AMP + Holo-[carboxylase] (R05145, EC 6.3.4.15). Catalysed by BirA family transcriptional regulator, biotin operon repressor / biotin---[acetyl-CoA-carboxylase] ligase: B5M07_10905.
* (S)-Ureidoglycine <=> (S)-Ureidoglycolate. (S)-Ureidoglycine + H2O <=> (S)-Ureidoglycolate + Ammonia (R05554, EC 3.5.3.26). Catalysed by (S)-ureidoglycine aminohydrolase: B5M07_04200.
* (S)-Ureidoglycolate <=> Urea. (S)-Ureidoglycolate <=> Glyoxylate + Urea (R00776, EC 4.3.2.3). Catalysed by ureidoglycolate lyase: B5M07_04155.
* Urea <=> HCO3-. Urea + 2 H2O <=> HCO3- + 2 Ammonia (R13420, EC 3.5.1.5). Catalysed by urease subunit alpha: B5M07_17225; urease subunit beta: B5M07_17220; urease subunit gamma: B5M07_17210.
* HCO3- <=> CO2. HCO3- + H+ <=> CO2 + H2O (R10092, EC 4.2.1.1). Catalysed by carbonic anhydrase: B5M07_01850; carbonic anhydrase: B5M07_09200.
* 4a-Hydroxytetrahydrobiopterin <=> Dihydrobiopterin. 4a-Hydroxytetrahydrobiopterin <=> Dihydrobiopterin + H2O (R04734, EC 4.2.1.96). Catalysed by 4a-hydroxytetrahydrobiopterin dehydratase: B5M07_01690.
* Tetrahydrobiopterin <=> 7,8-Dihydrobiopterin. Tetrahydrobiopterin + NADP+ <=> 7,8-Dihydrobiopterin + NADPH + H+ (R11765, EC 1.5.1.3). Catalysed by dihydrofolate reductase: B5M07_12290.
* L-Ornithine <=> L-Proline. L-Ornithine <=> L-Proline + Ammonia (R00671, EC 4.3.1.12). Catalysed by ornithine cyclodeaminase: B5M07_10495.
* Tyramine <=> 4-Hydroxyphenylacetaldehyde. Tyramine + H2O + Oxygen <=> 4-Hydroxyphenylacetaldehyde + Ammonia + Hydrogen peroxide (R02382, EC 1.4.3.21). Catalysed by primary-amine oxidase: B5M07_12845.
* 1,3-Diaminopropane <=> 3-Aminopropanal. 1,3-Diaminopropane + Oxygen + H2O <=> 3-Aminopropanal + Ammonia + Hydrogen peroxide (R03139, EC 1.4.3.21). Catalysed by primary-amine oxidase: B5M07_12845.
* Reduced FMN <=> Dimethylbenzimidazole. Reduced FMN + Oxygen <=> Dimethylbenzimidazole + D-Erythrose 4-phosphate + H2O (R09083, EC 1.13.11.79). Catalysed by 5,6-dimethylbenzimidazole synthase: B5M07_15185.
* S-(Hydroxymethyl)glutathione <=> S-Formylglutathione. S-(Hydroxymethyl)glutathione + NAD+ <=> S-Formylglutathione + NADH + H+ (R06983, EC 1.1.1.284). Catalysed by S-(hydroxymethyl)glutathione dehydrogenase / alcohol dehydrogenase: B5M07_05545, B5M07_06110.
* S-Formylglutathione <=> Formate. S-Formylglutathione + H2O <=> Formate + Glutathione (R00527, EC 3.1.2.12). Catalysed by S-formylglutathione hydrolase: B5M07_01800.
* N-Methyl-L-glutamate <=> Formaldehyde. N-Methyl-L-glutamate + Acceptor + H2O <=> L-Glutamate + Formaldehyde + Reduced acceptor (R00609, EC 1.5.99.5). Catalysed by methylglutamate dehydrogenase subunit A: B5M07_06310; methylglutamate dehydrogenase subunit B: B5M07_06315; methylglutamate dehydrogenase subunit C: B5M07_06320; methylglutamate dehydrogenase subunit D: B5M07_06325.
* D-Galacturonate <=> D-Galactaro-1,5-lactone. D-Galacturonate + NAD+ <=> D-Galactaro-1,5-lactone + NADH + H+ (R10841, EC 1.1.1.203). Catalysed by uronate dehydrogenase: B5M07_13325.
* Molybdoenzyme molybdenum cofactor <=> Guanylyl molybdenum cofactor. Molybdoenzyme molybdenum cofactor + GTP <=> Guanylyl molybdenum cofactor + Diphosphate (R11581, EC 2.7.7.77). Catalysed by molybdenum cofactor guanylyltransferase: B5M07_13945.
* Ureidoacrylate <=> Aminoacrylate. Ureidoacrylate + H2O <=> Aminoacrylate + Carbamate (R09980, EC 3.5.1.110). Catalysed by ureidoacrylate peracid hydrolase: B5M07_17920.
* Dopamine <=> 3,4-Dihydroxyphenylacetaldehyde. Dopamine + H2O + Oxygen <=> 3,4-Dihydroxyphenylacetaldehyde + Ammonia + Hydrogen peroxide (R04300, EC 1.4.3.21). Catalysed by primary-amine oxidase: B5M07_12845.
* 5-Oxoproline <=> L-Glutamate. ATP + 5-Oxoproline + 2 H2O <=> ADP + Orthophosphate + L-Glutamate (R00251, EC 3.5.2.9). Catalysed by 5-oxoprolinase (ATP-hydrolysing) subunit A: B5M07_01410; 5-oxoprolinase (ATP-hydrolysing) subunit C: B5M07_01415.
* Propanoate <=> Propanoyl-CoA. ATP + Propanoate + CoA <=> AMP + Diphosphate + Propanoyl-CoA (R00925, EC 6.2.1.1, 6.2.1.17). Catalysed by acetyl-CoA synthetase: B5M07_06695, B5M07_11035; propionyl-CoA synthetase: prpE (B5M07_13505).
* Propanoate <=> Propanoyl phosphate. ATP + Propanoate <=> ADP + Propanoyl phosphate (R01353, EC 2.7.2.1). Catalysed by acetate kinase: B5M07_15835.
* myo-Inositol 4-phosphate <=> myo-Inositol. myo-Inositol 4-phosphate + H2O <=> myo-Inositol + Orthophosphate (R01186, EC 3.1.3.25). Catalysed by myo-inositol-1(or 4)-monophosphatase: B5M07_01930, B5M07_06485.
* 4-Aminobutyraldehyde <=> 4-Aminobutanoate. 4-Aminobutyraldehyde + NADP+ + H2O <=> 4-Aminobutanoate + NADPH + H+ (R01986, EC 1.2.1.3). Catalysed by aldehyde dehydrogenase (NAD+): B5M07_02205, B5M07_10300, B5M07_16640.
* 4-Aminobutyraldehyde <=> 4-Aminobutanoate. 4-Aminobutyraldehyde + NAD+ + H2O <=> 4-Aminobutanoate + NADH + H+ (R02549, EC 1.2.1.3). Catalysed by aldehyde dehydrogenase (NAD+): B5M07_02205, B5M07_10300, B5M07_16640.
* N-Methylputrescine <=> 1-Methylpyrrolinium. N-Methylputrescine + Oxygen + H+ <=> 1-Methylpyrrolinium + Hydrogen peroxide + Ammonia (R04027, EC 1.4.3.21). Catalysed by primary-amine oxidase: B5M07_12845.
* Putrescine <=> 4-Aminobutyraldehyde. Putrescine + Pyruvate <=> 4-Aminobutyraldehyde + L-Alanine (R08714, EC 2.6.1.113). Catalysed by putrescine---pyruvate transaminase: B5M07_16240.
* Carboxyspermidine <=> Spermidine. Carboxyspermidine <=> Spermidine + CO2 (R09081, EC 4.1.1.96). Catalysed by carboxynorspermidine decarboxylase: B5M07_13510.
* 3,4-Dihydroxymandelaldehyde <=> 3,4-Dihydroxyphenylethyleneglycol. 3,4-Dihydroxyphenylethyleneglycol + NAD+ <=> 3,4-Dihydroxymandelaldehyde + NADH + H+ (R04880, EC 1.1.1.1). Catalysed by S-(hydroxymethyl)glutathione dehydrogenase / alcohol dehydrogenase: B5M07_05545, B5M07_06110.
* Creatinine <=> N-Methylhydantoin. Creatinine + H2O <=> N-Methylhydantoin + Ammonia (R02922, EC 3.5.4.21). Catalysed by cytosine/creatinine deaminase: B5M07_04840.
* N-Methylhydantoin <=> N-Carbamoylsarcosine. ATP + N-Methylhydantoin + 2 H2O <=> ADP + Orthophosphate + N-Carbamoylsarcosine (R03187, EC 3.5.2.14). Catalysed by N-methylhydantoinase A: B5M07_00800, B5M07_18140; N-methylhydantoinase B: B5M07_00805, B5M07_18145.
* L-Glutamate 5-semialdehyde <=> L-Glutamate. L-Glutamate 5-semialdehyde + NAD+ + H2O <=> L-Glutamate + NADH + H+ (R00245, EC 1.2.1.88). Catalysed by RHH-type transcriptional regulator, proline utilization regulon repressor / proline dehydrogenase / delta 1-pyrroline-5-carboxylate dehydrogenase: B5M07_06205.
* 3'-Phosphoadenylyl sulfate <=> Adenylyl sulfate. 3'-Phosphoadenylyl sulfate + H2O <=> Adenylyl sulfate + Orthophosphate (R00508, EC 3.1.3.7). Catalysed by 3'(2'), 5'-bisphosphate nucleotidase: B5M07_00205.
* Parapyruvate <=> Pyruvate. Parapyruvate <=> 2 Pyruvate (R00008, EC 4.1.3.17). Catalysed by 4-hydroxy-4-methyl-2-oxoglutarate aldolase: B5M07_04075.
* D-Galactose <=> D-Galactono-1,4-lactone. D-Galactose + NAD+ <=> D-Galactono-1,4-lactone + NADH + H+ (R01094, EC 1.1.1.48). Catalysed by galactose dehydrogenase: B5M07_18740.
* D-Galactose <=> D-Galactono-1,4-lactone. D-Galactose + NADP+ <=> D-Galactono-1,4-lactone + NADPH + H+ (R01097, EC 1.1.1.120, 1.1.1.48). Catalysed by galactose dehydrogenase: B5M07_18740.
* UDP-L-arabinose <=> UDP-L-arabinofuranose (R09009, EC 5.4.99.9). Catalysed by UDP-galactopyranose mutase: B5M07_18805.
* sn-Glycerol 3-phosphate <=> Glycerone phosphate. sn-Glycerol 3-phosphate + NAD+ <=> Glycerone phosphate + NADH + H+ (R00842, EC 1.1.1.94). Catalysed by glycerol-3-phosphate dehydrogenase (NAD(P)+): B5M07_00685.
* sn-Glycerol 3-phosphate <=> Glycerone phosphate. sn-Glycerol 3-phosphate + NADP+ <=> Glycerone phosphate + NADPH + H+ (R00844, EC 1.1.1.94). Catalysed by glycerol-3-phosphate dehydrogenase (NAD(P)+): B5M07_00685.
* sn-Glycerol 3-phosphate <=> Glycerol. ATP + Glycerol <=> ADP + sn-Glycerol 3-phosphate (R00847, EC 2.7.1.30). Catalysed by glycerol kinase: B5M07_16805.
* sn-Glycerol 3-phosphate <=> Glycerone phosphate. sn-Glycerol 3-phosphate + FAD <=> Glycerone phosphate + FADH2 (R00848, EC 1.1.5.3). Catalysed by glycerol-3-phosphate dehydrogenase: B5M07_16770.
* sn-Glycerol 3-phosphate <=> 1-Acyl-sn-glycerol 3-phosphate. Acyl phosphate + sn-Glycerol 3-phosphate <=> 1-Acyl-sn-glycerol 3-phosphate + Orthophosphate (R12241, EC 2.3.1.275). Catalysed by acyl phosphate:glycerol-3-phosphate acyltransferase: B5M07_14035.
* N-Acetyl-D-glucosamine 6-phosphate <=> D-Glucosamine 6-phosphate. N-Acetyl-D-glucosamine 6-phosphate + H2O <=> D-Glucosamine 6-phosphate + Acetate (R02059, EC 3.5.1.25). Catalysed by N-acetylglucosamine-6-phosphate deacetylase: B5M07_15815.
* CDP-diacylglycerol <=> Phosphatidylglycerophosphate. CDP-diacylglycerol + sn-Glycerol 3-phosphate <=> CMP + Phosphatidylglycerophosphate (R01801, EC 2.7.8.5). Catalysed by CDP-diacylglycerol---glycerol-3-phosphate 3-phosphatidyltransferase: B5M07_14085.
* Phosphatidylglycerophosphate <=> Phosphatidylglycerol. Phosphatidylglycerophosphate + H2O <=> Phosphatidylglycerol + Orthophosphate (R02029, EC 3.1.3.27). Catalysed by phosphatidylglycerophosphatase A: B5M07_09905.
* Cardiolipin <=> Phosphatidylglycerol. 2 Phosphatidylglycerol <=> Cardiolipin + Glycerol (R07390, EC 2.7.8.-). Catalysed by cardiolipin synthase A/B: B5M07_08485.
* D-Glucose 6-phosphate <=> D-Glucose. ATP + D-Glucose <=> ADP + D-Glucose 6-phosphate (R00299, EC 2.7.1.2). Catalysed by glucokinase: B5M07_05535.
* D-Glucose 6-phosphate <=> D-Fructose 6-phosphate (R00771, EC 5.3.1.9). Catalysed by glucose-6-phosphate isomerase: B5M07_09705.
* D-Ornithine <=> 5-Amino-2-oxopentanoic acid. D-Ornithine + 2-Oxo acid <=> 5-Amino-2-oxopentanoic acid + D-Amino acid (R02459, EC 2.6.1.21). Catalysed by D-alanine transaminase: B5M07_15560.
* Glutathione <=> Cys-Gly. Glutathione + H2O <=> Cys-Gly + L-Glutamate (R00494, EC 3.4.19.13). Catalysed by gamma-glutamyltranspeptidase / glutathione hydrolase: B5M07_02070, B5M07_05260, B5M07_16675, B5M07_16820.
* Cys-Gly <=> Glycine + L-Cysteine. Cys-Gly + H2O <=> L-Cysteine + Glycine (R00899, EC 3.4.11.1, 3.4.11.2). Catalysed by leucyl aminopeptidase: B5M07_01840, B5M07_08805; aminopeptidase N: B5M07_11195.
* Glutathione <=> (5-L-Glutamyl)-L-amino acid. Glutathione + L-Amino acid <=> Cys-Gly + (5-L-Glutamyl)-L-amino acid (R01262, EC 2.3.2.2). Catalysed by gamma-glutamyltranspeptidase / glutathione hydrolase: B5M07_02070, B5M07_05260, B5M07_16675, B5M07_16820.
* Glutathione <=> R-S-Glutathione. RX + Glutathione <=> Halide + R-S-Glutathione (R03522, EC 2.5.1.18). Catalysed by glutathione S-transferase: B5M07_01290, B5M07_01965, B5M07_02280, B5M07_02865, B5M07_03780, B5M07_11020, B5M07_13430, B5M07_16010.
* R-S-Glutathione <=> R-S-Cysteinylglycine. R-S-Glutathione + H2O <=> R-S-Cysteinylglycine + L-Glutamate (R03916, EC 2.3.2.2). Catalysed by gamma-glutamyltranspeptidase / glutathione hydrolase: B5M07_02070, B5M07_05260, B5M07_16675, B5M07_16820.
* R-S-Cysteinylglycine <=> S-Substituted L-cysteine. R-S-Cysteinylglycine + H2O <=> S-Substituted L-cysteine + Glycine (R04951, EC 3.4.11.1, 3.4.11.2). Catalysed by leucyl aminopeptidase: B5M07_01840, B5M07_08805; aminopeptidase N: B5M07_11195.
* Glutathione disulfide <=> Glutathione. 2 Glutathione + NADP+ <=> Glutathione disulfide + NADPH + H+ (R00115, EC 1.8.1.7). Catalysed by glutathione reductase (NADPH): B5M07_06790, B5M07_11645.
* Glutathione <=> 5-Oxoproline + Cys-Gly. Glutathione <=> Cys-Gly + 5-Oxoproline (R11861, EC 4.3.2.7). Catalysed by glutathione-specific gamma-glutamylcyclotransferase: B5M07_13835.
* Glutathione disulfide <=> Glutathione. 2 Glutathione + ROOH <=> Glutathione disulfide + H2O + ROH (R12578, EC 1.11.1.27). Catalysed by glutaredoxin/glutathione-dependent peroxiredoxin: B5M07_01700.
* (R)-2,3-Dihydroxypropane-1-sulfonate <=> (2R)-3-Sulfolactate. (R)-2,3-Dihydroxypropane-1-sulfonate + 2 NAD+ + H2O <=> (2R)-3-Sulfolactate + 2 NADH + 2 H+ (R09545, EC 1.1.1.308). Catalysed by sulfopropanediol 3-dehydrogenase: B5M07_10355.
* Nitroalkane <=> Nitrite. Ethylnitronate + Oxygen + Reduced FMN <=> Acetaldehyde + Nitrite + FMN + H2O (R00025, EC 1.13.12.16). Catalysed by nitronate monooxygenase: B5M07_06020, B5M07_16285.
* Peptide <=> L-Proline. Peptide + H2O <=> L-Proline + Peptide (R00135, EC 3.4.11.5). Catalysed by proline iminopeptidase: B5M07_00305.
* 4-Carboxy-4-hydroxy-2-oxoadipate <=> Oxaloacetate. 4-Carboxy-4-hydroxy-2-oxoadipate <=> Oxaloacetate + Pyruvate (R00350, EC 4.1.3.17). Catalysed by 4-hydroxy-4-methyl-2-oxoglutarate aldolase: B5M07_04075.
* 4-Hydroxy-2-oxoglutarate <=> Glyoxylate. 4-Hydroxy-2-oxoglutarate <=> Pyruvate + Glyoxylate (R00470, EC 4.1.3.42). Catalysed by 2-dehydro-3-deoxyphosphogluconate aldolase / (4S)-4-hydroxy-2-oxoglutarate aldolase: B5M07_03290.
